One subsystem of BiGG (Jingyi-Cai/OptME), a genome-scale metabolic model of an organism or community that the file does not name: 5 reactions.
The model file names no subsystems; reactions are grouped by the subsystem or pathway that their identifiers have in BiGG, VMH, KEGG or MetaCyc, so a group may be only a fragment of its pathway.

1. U2GAAT
   (R)-3-Hydroxyoctadecanoyl-[acyl-carrier protein] + UDP-glucosamine -> Acyl carrier protein + UDP-2-hydroxyoctadecanoyl-D-glucosamine  (cytosol)

2. UAGAAT HP
   R-3-hydroxypalmitoyl-[acyl-carrier protein] + UDP-N-acetyl-D-glucosamine <-> Acyl carrier protein + UDP-3-O-(3-hydroxypalmetoyl)-N-acetylglucosamine  (cytosol)

3. UHGADA HP
   H2O + UDP-3-O-(3-hydroxypalmetoyl)-N-acetylglucosamine -> Acetate + UDP-3-O(3-hydroxypalmetoyl)-D-glucosamine  (cytosol)

4. U23GAAT HP
   (R)-3-Hydroxyoctadecanoyl-[acyl-carrier protein] + UDP-3-O(3-hydroxypalmetoyl)-D-glucosamine -> Acyl carrier protein + H+ + UDP-2(3-hydroxyoctadecanoyl)-3(3-hydroxypalmetoyl)glucosamine  (cytosol)

5. LPSSYN HP
   ADP-D-glycero-D-manno-heptose + Core lps hp + 3 GDP-L-fucose + 2 UDP-N-acetyl-D-glucosamine + UDPglucose + 2 UDPgalactose -> ADP + 3 GDP + Lipopolysacharide Hp specific + 5 UDP  (cytosol)

Subsystem: LPS Biosynthesis